Selenocompound metabolism - Psychrobacter sp. PRwf-1
KEGG pathway prw00450
Organism: Psychrobacter sp. PRwf-1 (Prokaryotes > Bacteria > other Gammaproteobacteria > Psychrobacter)
Projected from a reference pathway through KEGG orthologs, so not all of it need apply to this organism.
Class: Metabolism > Metabolism of other amino acids

## Reactions
  Selenate => Adenylyl selenate. ATP + Selenate <=> Diphosphate + Adenylyl selenate (R04929, EC 2.7.7.4). Catalysed by sulfate adenylyltransferase: PsycPRwf_1111.
  L-Selenocystathionine => Selenohomocysteine. L-Selenocystathionine + H2O <=> Selenohomocysteine + Ammonia + Pyruvate (R04941, EC 4.4.1.13). Catalysed by cysteine-S-conjugate beta-lyase: PsycPRwf_0013.
  Selenohomocysteine => L-Selenomethionine. Selenohomocysteine + 5-Methyltetrahydropteroyltri-L-glutamate <=> L-Selenomethionine + Tetrahydropteroyltri-L-glutamate (R09365, EC 2.1.1.13, 2.1.1.14). Catalysed by 5-methyltetrahydrofolate--homocysteine methyltransferase: PsycPRwf_0595; 5-methyltetrahydropteroyltriglutamate--homocysteine methyltransferase: PsycPRwf_2277.
  L-Selenomethionine => Selenomethionyl-tRNA(Met). ATP + L-Selenomethionine + tRNA(Met) <=> AMP + Diphosphate + Selenomethionyl-tRNA(Met) (R04773, EC 6.1.1.10). Catalysed by methionyl-tRNA synthetase: PsycPRwf_1709.
  Selenite => Hydrogen selenide. Hydrogen selenide + 3 NADP+ + 3 H2O <=> Selenite + 3 NADPH + 5 H+ (R03596, EC 1.8.1.9). Catalysed by thioredoxin reductase (NADPH): PsycPRwf_0619.
  Methylselenic acid => Methaneselenol. 2 NADPH + 2 H+ + Methylselenic acid <=> 2 NADP+ + 2 H2O + Methaneselenol (R09372, EC 1.8.1.9). Catalysed by thioredoxin reductase (NADPH): PsycPRwf_0619.
